Phenylalanine, tyrosine and tryptophan biosynthesis in Gardnerella vaginalis 409-05
Subsystem of KBase model GCF_000025205.1, a genome-scale metabolic model of Gardnerella vaginalis 409-05. It holds 16 reactions and 9 genes.
The model file names no subsystems; reactions are grouped by the subsystem or pathway that their identifiers have in BiGG, VMH, KEGG or MetaCyc, so a group may be only a fragment of its pathway.

1. L-arogenate:NADP+ oxidoreductase (rxn00526_c0), EC 1.3.1.78, 1.3.1.79
   NADP + Pretyrosine => NADPH + CO2 + L-Tyrosine  (cytosol)
   Genes: HMPREF0424_RS02340
   KEGG R00733

2. ATP:shikimate 3-phosphotransferase (rxn01739_c0), EC 2.7.1.71
   ATP + Shikimate <=> ADP + H+ + 3-phosphoshikimate  (cytosol)
   Genes: HMPREF0424_RS01865
   KEGG R02412

3. Phosphoenolpyruvate:3-phosphoshikimate 5-O-(1-carboxyvinyl)-transferase (rxn02476_c0), EC 2.5.1.19
   Phosphoenolpyruvate + 3-phosphoshikimate <=> Phosphate + 5-O--1-Carboxyvinyl-3-phosphoshikimate  (cytosol)
   Genes: HMPREF0424_RS03005
   KEGG R03460

4. 5-O-(1-Carboxyvinyl)-3-phosphoshikimate phosphate-lyase (chorismate-forming) (rxn01255_c0), EC 4.2.3.5
   5-O--1-Carboxyvinyl-3-phosphoshikimate => Phosphate + Chorismate  (cytosol)
   Genes: HMPREF0424_RS01860
   KEGG R01714

5. Chorismate pyruvatemutase (rxn01256_c0), EC 5.4.99.5
   Chorismate => Prephenate  (cytosol)
   KEGG R01715

6. prephenate hydro-lyase (decarboxylating; phenylpyruvate-forming) (rxn01000_c0), EC 4.2.1.51, 4.2.1.91
   H+ + Prephenate => H2O + CO2 + Phenylpyruvate  (cytosol)
   Genes: HMPREF0424_RS02335
   KEGG R01373

7. L-arogenate:2-oxoglutarate aminotransferase (rxn01270_c0), EC 2.6.1.57, 2.6.1.78
   Oxaloacetate + Pretyrosine <=> L-Aspartate + Prephenate  (cytosol)
   Genes: HMPREF0424_RS01160
   KEGG R01731

8. chorismate pyruvate-lyase (amino-accepting; anthranilate-forming) (rxn00726_c0), EC 4.1.3.27
   NH3 + Chorismate => H2O + Pyruvate + H+ + Anthranilate  (cytosol)
   KEGG R00985

9. N-(5-Phospho-D-ribosyl)anthranilate:pyrophosphate phosphoribosyl-transferase (rxn00791_c0), EC 2.4.2.18
   Anthranilate + PRPP => PPi + H+ + N-5-phosphoribosyl-anthranilate  (cytosol)
   KEGG R01073

10. N-(5-Phospho-beta-D-ribosyl)anthranilate ketol-isomerase (rxn02508_c0), EC 5.3.1.24
   N-5-phosphoribosyl-anthranilate => 1-(2-carboxyphenylamino)-1-deoxyribulose 5-phosphate  (cytosol)
   KEGG R03509

11. 1-(2-Carboxyphenylamino)-1-deoxy-D-ribulose-5-phosphate carboxy-lyase(cyclizing) (rxn02507_c0), EC 4.1.1.48
   H+ + 1-(2-carboxyphenylamino)-1-deoxyribulose 5-phosphate => H2O + CO2 + Indoleglycerol phosphate  (cytosol)
   KEGG R03508

12. Shikimate:NADP+ 3-oxidoreductase (rxn01740_c0), EC 1.1.1.25, 1.1.1.282
   NADP + Shikimate <=> NADPH + H+ + 3-Dehydroshikimate  (cytosol)
   Genes: HMPREF0424_RS04425
   KEGG R02413

13. Phosphoenolpyruvate:D-erythrose-4-phosphate C-(1-carboxyvinyl)transferase (phosphate hydrolysing, 2-carboxy-2-oxoethyl-forming) (rxn01332_c0), EC 2.5.1.54, 4.1.2.15
   H2O + Phosphoenolpyruvate + D-Erythrose4-phosphate => Phosphate + DAHP  (cytosol)
   Genes: HMPREF0424_RS01075
   KEGG R01826

14. 2-Dehydro-3-deoxy-D-arabino-heptonate 7-phosphate phosphate-lyase (cyclyzing) (rxn02212_c0), EC 4.2.3.4
   DAHP => Phosphate + 5-Dehydroquinate  (cytosol)
   Genes: HMPREF0424_RS01865
   KEGG R03083

15. 3-Dehydroquinate hydro-lyase (rxn02213_c0), EC 4.2.1.10
   5-Dehydroquinate => H2O + 3-Dehydroshikimate  (cytosol)
   Genes: HMPREF0424_RS01870
   KEGG R03084

16. L-arogenate:NAD+ oxidoreductase (rxn00525_c0), EC 1.3.1.43, 1.3.1.79
   NAD + Pretyrosine => NADH + CO2 + L-Tyrosine  (cytosol)
   Genes: HMPREF0424_RS02340
   KEGG R00732

Genes: HMPREF0424_RS02340, HMPREF0424_RS01865, HMPREF0424_RS04425, HMPREF0424_RS02335, HMPREF0424_RS01860, HMPREF0424_RS01160, HMPREF0424_RS03005, HMPREF0424_RS01870, HMPREF0424_RS01075